A KEGG organism pathway
Organism: Granulicella sp. WH15 (Prokaryotes > Bacteria > Acidobacteriota > Granulicella)
Genes are placed on KEGG's reference pathway by orthology. The organism may not use every step.

Reactions:
- Sulfite => Hydrogen sulfide. Hydrogen sulfide + 3 NADP+ + 3 H2O <=> Sulfite + 3 NADPH + 3 H+ (R00858, EC 1.8.1.2). Catalysed by sulfite reductase (NADPH) flavoprotein alpha-component: FTO74_11255.

Other genes on the map:
- FTO74_10430: nitrite/sulfite reductase [K00392; EC 1.8.7.1]

This pathway is Sulfur cycle - Granulicella sp. WH15.
KEGG pathway grw01320
Class: Pathway map
